A KEGG organism pathway
Organism: Mycobacterium tuberculosis CCDC5079 (Prokaryotes > Bacteria > Actinomycetota > Mycobacterium)
The steps and any description are KEGG's general ones. This genome's genes are matched to them by orthology.

[Reaction sequence 1]
1) Pyruvate => (S)-2-Acetolactate. (S)-2-Acetolactate + CO2 <=> 2 Pyruvate (R00226, EC 2.2.1.6). Catalysed by acetolactate synthase I/II/III large subunit: ilvB1 (CFBS_3168), ilvB2 (CFBS_3687), ilvX (CFBS_3725); acetolactate synthase I/III small subunit: ilvN (CFBS_3167).
2) (S)-2-Acetolactate <=> 3-Hydroxy-3-methyl-2-oxobutanoic acid (R05071, EC 1.1.1.86). Catalysed by ketol-acid reductoisomerase: ilvC (CFBS_3166).
3) 3-Hydroxy-3-methyl-2-oxobutanoic acid => (R)-2,3-Dihydroxy-3-methylbutanoate. (R)-2,3-Dihydroxy-3-methylbutanoate + NADP+ <=> 3-Hydroxy-3-methyl-2-oxobutanoic acid + NADPH + H+ (R04440, EC 1.1.1.86). Catalysed by ketol-acid reductoisomerase: ilvC.
  Alternative to steps 2-3: (S)-2-Acetolactate => (R)-2,3-Dihydroxy-3-methylbutanoate. (R)-2,3-Dihydroxy-3-methylbutanoate + NADP+ <=> (S)-2-Acetolactate + NADPH + H+ (R04439, EC 1.1.1.86). Catalysed by ketol-acid reductoisomerase: ilvC.
4) (R)-2,3-Dihydroxy-3-methylbutanoate => 3-Methyl-2-oxobutanoic acid. (R)-2,3-Dihydroxy-3-methylbutanoate <=> 3-Methyl-2-oxobutanoic acid + H2O (R04441, EC 4.2.1.9). Catalysed by dihydroxy-acid dehydratase: ilvD (CFBS_0205).
5) 3-Methyl-2-oxobutanoic acid <=> L-Valine. L-Valine + 2-Oxoglutarate <=> 3-Methyl-2-oxobutanoic acid + L-Glutamate (R01214, EC 2.6.1.42). Catalysed by branched-chain amino acid aminotransferase: ilvE (CFBS_2339).
6) New starting compound: 2-Oxobutanoate => (S)-2-Aceto-2-hydroxybutanoate. Pyruvate + 2-Oxobutanoate <=> (S)-2-Aceto-2-hydroxybutanoate + CO2 (R08648, EC 2.2.1.6). Catalysed by acetolactate synthase I/II/III large subunit: ilvB1, ilvB2, ilvX; acetolactate synthase I/III small subunit: ilvN.
7) (S)-2-Aceto-2-hydroxybutanoate <=> (R)-3-Hydroxy-3-methyl-2-oxopentanoate (R05069, EC 1.1.1.86). Catalysed by ketol-acid reductoisomerase: ilvC.
8) (R)-3-Hydroxy-3-methyl-2-oxopentanoate => (R)-2,3-Dihydroxy-3-methylpentanoate. (R)-2,3-Dihydroxy-3-methylpentanoate + NADP+ <=> (R)-3-Hydroxy-3-methyl-2-oxopentanoate + NADPH + H+ (R05068, EC 1.1.1.86). Catalysed by ketol-acid reductoisomerase: ilvC.
9) (R)-2,3-Dihydroxy-3-methylpentanoate => (S)-3-Methyl-2-oxopentanoic acid. (R)-2,3-Dihydroxy-3-methylpentanoate <=> (S)-3-Methyl-2-oxopentanoic acid + H2O (R05070, EC 4.2.1.9). Catalysed by dihydroxy-acid dehydratase: ilvD.
10) (S)-3-Methyl-2-oxopentanoic acid <=> L-Isoleucine. L-Isoleucine + 2-Oxoglutarate <=> (S)-3-Methyl-2-oxopentanoic acid + L-Glutamate (R02199, EC 2.6.1.42). Catalysed by branched-chain amino acid aminotransferase: ilvE.

[Reaction sequence 2]
1) Oxaloacetate + Acetyl-CoA => Citrate. Citrate + CoA <=> Acetyl-CoA + H2O + Oxaloacetate (R00351, EC 2.3.3.1, 2.3.3.5). Catalysed by citrate synthase: citA (CFBS_0935), gltA2 (CFBS_0942), gltA1 (CFBS_1200).
2) Citrate => Isocitrate. Citrate <=> cis-Aconitate + H2O (R01325, EC 4.2.1.3). Catalysed by aconitate hydratase: acn (CFBS_1572). Then: Isocitrate <=> cis-Aconitate + H2O (R01900, EC 4.2.1.3). Catalysed by aconitate hydratase: acn. Alternatively: Citrate <=> Isocitrate (R01324, EC 4.2.1.3). Catalysed by aconitate hydratase: acn.
3) Isocitrate => 2-Oxoglutarate. Isocitrate + NADP+ <=> Oxalosuccinate + NADPH + H+ (R01899, EC 1.1.1.42). Catalysed by isocitrate dehydrogenase: icd1 (CFBS_0073), icd2 (CFBS_3537). Then: Oxalosuccinate <=> 2-Oxoglutarate + CO2 (R00268, EC 1.1.1.42). Catalysed by isocitrate dehydrogenase: icd1, icd2. Alternatively: Isocitrate + NADP+ <=> 2-Oxoglutarate + CO2 + NADPH + H+ (R00267, EC 1.1.1.42). Catalysed by isocitrate dehydrogenase: icd1, icd2.

[Reaction sequence 3]
1) L-Glutamate => N-Acetyl-L-glutamate. Acetyl-CoA + L-Glutamate <=> CoA + N-Acetyl-L-glutamate (R00259, EC 2.3.1.1). Catalysed by amino-acid N-acetyltransferase: CFBS_2900; glutamate N-acetyltransferase / amino-acid N-acetyltransferase: argJ (CFBS_1744); N-acetylglutamate synthase: CFBS_0445.
2) N-Acetyl-L-glutamate => N-Acetyl-L-glutamate 5-phosphate. ATP + N-Acetyl-L-glutamate <=> ADP + N-Acetyl-L-glutamate 5-phosphate (R02649, EC 2.7.2.8). Catalysed by acetylglutamate kinase: argB (CFBS_1745).
3) N-Acetyl-L-glutamate 5-phosphate => N-Acetyl-L-glutamate 5-semialdehyde. N-Acetyl-L-glutamate 5-semialdehyde + Orthophosphate + NADP+ <=> N-Acetyl-L-glutamate 5-phosphate + NADPH + H+ (R03443, EC 1.2.1.38). Catalysed by N-acetyl-gamma-glutamyl-phosphate reductase: argC (CFBS_1743).
4) N-Acetyl-L-glutamate 5-semialdehyde => N-Acetylornithine. N-Acetylornithine + 2-Oxoglutarate <=> N-Acetyl-L-glutamate 5-semialdehyde + L-Glutamate (R02283, EC 2.6.1.11). Catalysed by acetylornithine/N-succinyldiaminopimelate aminotransferase: argD (CFBS_1746).
5) N-Acetylornithine => L-Ornithine. N-Acetylornithine + L-Glutamate <=> L-Ornithine + N-Acetyl-L-glutamate (R02282, EC 2.3.1.35). Catalysed by glutamate N-acetyltransferase / amino-acid N-acetyltransferase: argJ.

[Reaction sequence 4]
1) 3-Methyl-2-oxobutanoic acid + Acetyl-CoA => alpha-Isopropylmalate. alpha-Isopropylmalate + CoA <=> Acetyl-CoA + 3-Methyl-2-oxobutanoic acid + H2O (R01213, EC 2.3.3.13). Catalysed by 2-isopropylmalate synthase: leuA (CFBS_3932).
2) alpha-Isopropylmalate => (2R,3S)-3-Isopropylmalate. alpha-Isopropylmalate <=> 2-Isopropylmaleate + H2O (R03968, EC 4.2.1.33). Catalysed by 3-isopropylmalate/(R)-2-methylmalate dehydratase large subunit: leuC (CFBS_3151); 3-isopropylmalate/(R)-2-methylmalate dehydratase small subunit: leuD (CFBS_3150). Then: (2R,3S)-3-Isopropylmalate <=> 2-Isopropylmaleate + H2O (R04001, EC 4.2.1.33). Catalysed by 3-isopropylmalate/(R)-2-methylmalate dehydratase large subunit: leuC; 3-isopropylmalate/(R)-2-methylmalate dehydratase small subunit: leuD.
3) (2R,3S)-3-Isopropylmalate => 4-Methyl-2-oxopentanoate. (2R,3S)-3-Isopropylmalate + NAD+ <=> (2S)-2-Isopropyl-3-oxosuccinate + NADH + H+ (R04426, EC 1.1.1.85). Catalysed by 3-isopropylmalate dehydrogenase: leuB (CFBS_3158). Then: 4-Methyl-2-oxopentanoate + CO2 <=> (2S)-2-Isopropyl-3-oxosuccinate (R01652). Non-enzymatic.

[Reaction sequence 5 (genes listed for only part of it)]
1) Pyruvate => (R)-2-Methylmalate. Reaction R07399. No gene is listed for this step.
2) (R)-2-Methylmalate => 2-Methylmaleate. (R)-2-Methylmalate <=> 2-Methylmaleate + H2O (R03896, EC 4.2.1.35). Catalysed by 3-isopropylmalate/(R)-2-methylmalate dehydratase large subunit: leuC; 3-isopropylmalate/(R)-2-methylmalate dehydratase small subunit: leuD.
3) 2-Methylmaleate => D-erythro-3-Methylmalate. 2-Methylmaleate + H2O <=> D-erythro-3-Methylmalate (R03898, EC 4.2.1.35). Catalysed by 3-isopropylmalate/(R)-2-methylmalate dehydratase large subunit: leuC; 3-isopropylmalate/(R)-2-methylmalate dehydratase small subunit: leuD.
4) D-erythro-3-Methylmalate => 2-Oxobutanoate. 2-Oxobutanoate + CO2 + NADH + H+ <=> D-erythro-3-Methylmalate + NAD+ (R00994, EC 1.1.1.85). Catalysed by 3-isopropylmalate dehydrogenase: leuB.

[Further reactions]
  L-Aspartate => 4-Phospho-L-aspartate. ATP + L-Aspartate <=> ADP + 4-Phospho-L-aspartate (R00480, EC 2.7.2.4). Catalysed by aspartate kinase: ask (CFBS_3931).
  4-Phospho-L-aspartate => L-Aspartate 4-semialdehyde. L-Aspartate 4-semialdehyde + Orthophosphate + NADP+ <=> 4-Phospho-L-aspartate + NADPH + H+ (R02291, EC 1.2.1.11). Catalysed by aspartate-semialdehyde dehydrogenase: asd (CFBS_3930).
  2-Oxoglutarate <=> L-Glutamate. L-Alanine + 2-Oxoglutarate <=> Pyruvate + L-Glutamate (R00258, EC 2.6.1.2). Catalysed by alanine-synthesizing transaminase: aspC (CFBS_0353).
  2-Oxoglutarate => Succinyl-CoA. 2 Reduced ferredoxin + Succinyl-CoA + CO2 + 2 H+ <=> 2 Oxidized ferredoxin + 2-Oxoglutarate + CoA (R01197, EC 1.2.7.11, 1.2.7.3). Catalysed by 2-oxoglutarate/2-oxoacid ferredoxin oxidoreductase subunit alpha: CFBS_2601; 2-oxoglutarate/2-oxoacid ferredoxin oxidoreductase subunit beta: CFBS_2600.
  2-Oxoglutarate => Succinyl-CoA. 2-Oxoglutarate + CoA + NAD+ <=> Succinyl-CoA + CO2 + NADH + H+ (R08549, EC 1.2.1.105). Catalysed by dihydrolipoyl dehydrogenase: lpd (CFBS_0480); multifunctional 2-oxoglutarate metabolism enzyme: kgd (CFBS_1328).
  2-Oxoadipate => Glutaryl-CoA. 2-Oxoadipate + CoA + NAD+ <=> Glutaryl-CoA + CO2 + NADH + H+ (R01933, EC 1.2.1.-). Catalysed by dihydrolipoyl dehydrogenase: lpd.
  Pyruvate => Acetyl-CoA. Pyruvate + CoA + NAD+ <=> Acetyl-CoA + CO2 + NADH + H+ (R00209, EC 1.2.1.104). Catalysed by pyruvate dehydrogenase E1 component: aceE (CFBS_2373); dihydrolipoyl dehydrogenase: lpd; pyruvate dehydrogenase E2 component (dihydrolipoyllysine-residue acetyltransferase): dlaT (CFBS_2344).
  Pyruvate => Acetyl-CoA. 2 Reduced ferredoxin + Acetyl-CoA + CO2 + 2 H+ <=> 2 Oxidized ferredoxin + Pyruvate + CoA (R01196, EC 1.2.7.11). Catalysed by 2-oxoglutarate/2-oxoacid ferredoxin oxidoreductase subunit alpha: CFBS_2601; 2-oxoglutarate/2-oxoacid ferredoxin oxidoreductase subunit beta: CFBS_2600.
  3-Methyl-2-oxobutanoic acid => 2-Methylpropanoyl-CoA. 3-Methyl-2-oxobutanoic acid + CoA + NAD+ <=> 2-Methylpropanoyl-CoA + CO2 + NADH + H+ (R01210, EC 1.2.1.25). Catalysed by 2-oxoisovalerate dehydrogenase E1 component subunit alpha: pdhA (CFBS_2645); 2-oxoisovalerate dehydrogenase E1 component subunit beta: pdhB (CFBS_2644); dihydrolipoyl dehydrogenase: lpd; 2-oxoisovalerate dehydrogenase E2 component (dihydrolipoyl transacylase): pdhC (CFBS_2643).
  2-Oxobutanoate <=> (S)-2-Aminobutanoate. (S)-2-Aminobutanoate + 2-Oxoglutarate <=> 2-Oxobutanoate + L-Glutamate (R10991, EC 2.6.1.42). Catalysed by branched-chain amino acid aminotransferase: ilvE.
  (S)-3-Methyl-2-oxopentanoic acid => (S)-2-Methylbutanoyl-CoA. (S)-3-Methyl-2-oxopentanoic acid + CoA + NAD+ <=> (S)-2-Methylbutanoyl-CoA + CO2 + NADH + H+ (R03171, EC 1.2.1.25). Catalysed by 2-oxoisovalerate dehydrogenase E1 component subunit alpha: pdhA; 2-oxoisovalerate dehydrogenase E1 component subunit beta: pdhB; dihydrolipoyl dehydrogenase: lpd; 2-oxoisovalerate dehydrogenase E2 component (dihydrolipoyl transacylase): pdhC.
  alpha-Isopropylmalate => (2R,3S)-3-Isopropylmalate. (2R,3S)-3-Isopropylmalate <=> alpha-Isopropylmalate (R10170, EC 4.2.1.33). Catalysed by 3-isopropylmalate/(R)-2-methylmalate dehydratase large subunit: leuC; 3-isopropylmalate/(R)-2-methylmalate dehydratase small subunit: leuD.
  (2R,3S)-3-Isopropylmalate => 4-Methyl-2-oxopentanoate. (2R,3S)-3-Isopropylmalate + NAD+ <=> 4-Methyl-2-oxopentanoate + CO2 + NADH + H+ (R10052, EC 1.1.1.85). Catalysed by 3-isopropylmalate dehydrogenase: leuB.
  4-Methyl-2-oxopentanoate <=> L-Leucine. L-Leucine + 2-Oxoglutarate <=> 4-Methyl-2-oxopentanoate + L-Glutamate (R01090, EC 2.6.1.42). Catalysed by branched-chain amino acid aminotransferase: ilvE.
  4-Methyl-2-oxopentanoate => 3-Methylbutanoyl-CoA. 4-Methyl-2-oxopentanoate + CoA + NAD+ <=> 3-Methylbutanoyl-CoA + CO2 + NADH + H+ (R01651, EC 1.2.1.25). Catalysed by 2-oxoisovalerate dehydrogenase E1 component subunit alpha: pdhA; 2-oxoisovalerate dehydrogenase E1 component subunit beta: pdhB; dihydrolipoyl dehydrogenase: lpd; 2-oxoisovalerate dehydrogenase E2 component (dihydrolipoyl transacylase): pdhC.
  2-(2'-Methylthio)ethylmalic acid <=> 3-(2'-Methylthio)ethylmalic acid (R08620, EC 4.2.1.170). Catalysed by 3-isopropylmalate/(R)-2-methylmalate dehydratase large subunit: leuC.
  Links 2-Oxo-5-methylthiopentanoic acid and Homomethionine. 2-Oxo-5-methylthiopentanoic acid + L-Amino acid <=> Homomethionine + 2-Oxo acid (R08622, EC 2.6.1.-). Catalysed by branched-chain amino acid aminotransferase: ilvE.
  2-(3'-Methylthio)propylmalic acid <=> 3-(3'-Methylthio)propylmalic acid (R08624, EC 4.2.1.170). Catalysed by 3-isopropylmalate/(R)-2-methylmalate dehydratase large subunit: leuC.
  Links 2-Oxo-6-methylthiohexanoic acid and Dihomomethionine. 2-Oxo-6-methylthiohexanoic acid + L-Amino acid <=> Dihomomethionine + 2-Oxo acid (R08626, EC 2.6.1.-). Catalysed by branched-chain amino acid aminotransferase: ilvE.
  2-(4'-Methylthio)butylmalic acid <=> 3-(4'-Methylthio)butylmalic acid (R08628, EC 4.2.1.170). Catalysed by 3-isopropylmalate/(R)-2-methylmalate dehydratase large subunit: leuC.
  2-(5'-Methylthio)pentylmalic acid <=> 3-(5'-Methylthio)pentylmalic acid (R08634, EC 4.2.1.170). Catalysed by 3-isopropylmalate/(R)-2-methylmalate dehydratase large subunit: leuC.
  2-(6'-Methylthio)hexylmalic acid <=> 3-(6'-Methylthio)hexylmalic acid (R08641, EC 4.2.1.170). Catalysed by 3-isopropylmalate/(R)-2-methylmalate dehydratase large subunit: leuC.
  2-(7'-Methylthio)heptylmalic acid <=> 3-(7'-Methylthio)heptylmalic acid (R08645, EC 4.2.1.170). Catalysed by 3-isopropylmalate/(R)-2-methylmalate dehydratase large subunit: leuC.

This pathway is 2-Oxocarboxylic acid metabolism - Mycobacterium tuberculosis CCDC5079.
KEGG pathway mtur01210
Class: Pathway map

[Modules complete in this genome]
  Valine/isoleucine biosynthesis, pyruvate => valine / 2-oxobutanoate => isoleucine (M00019)
  Ornithine biosynthesis, glutamate => ornithine (M00028)
  Citrate cycle, first carbon oxidation, oxaloacetate => 2-oxoglutarate (M00010)
  Citrate cycle, second carbon oxidation, 2-oxoglutarate => oxaloacetate (M00011)
  Leucine biosynthesis, 2-oxoisovalerate => 2-oxoisocaproate (M00432)
  Pyruvate oxidation, pyruvate => acetyl-CoA (M00307)
